Synthesis and degradation of ketone bodies in Vibrio furnissii (strain DSM 14383 / NCTC 11218)
Subsystem of Path2Models BMID000000141685, a genome-scale metabolic model of Vibrio furnissii (strain DSM 14383 / NCTC 11218). It holds 2 reactions and 4 genes.
The model assigns no subsystems; reactions are grouped by the KEGG pathway of their KEGG reaction, so a group may be only a fragment of its pathway. Arrows are two-way because the pipeline did not curate directions.

reaction | equation | compartment | EC | gene rule | PMID
MNXR341_i: Acetyl-CoA:acetyl-CoA C-acetyltransferase | CoA + acetoacetyl-CoA(4-) <=> 2 acetyl-CoA(4-) | intracellular | 2.3.1.16, 2.3.1.9 | vfu_B00320 or vfu_B01428 | -
MNXR2984_i: (S)-3-hydroxy-3-methylglutaryl-CoA acetoacetate-lyase (acetyl-CoA-forming) | acetoacetate + acetyl-CoA(4-) <=> (3S)-3-hydroxy-3-methylglutaryl-CoA(5-) | intracellular | 4.1.3.4 | vfu_B01423 or MetaCyc_GHFS_4474_MONOMER | -

Genes: vfu_B00320, vfu_B01428, vfu_B01423, MetaCyc_GHFS_4474_MONOMER